A KEGG organism pathway
Organism: Bremerella volcania (Prokaryotes > Bacteria > Planctomycetota > Bremerella)
The steps and any description are KEGG's general ones. This genome's genes are matched to them by orthology.

Reactions:
- trans-Cinnamate => cis-3-(3-Carboxyethenyl)-3,5-cyclohexadiene-1,2-diol. trans-Cinnamate + Oxygen + NADH + H+ <=> cis-3-(3-Carboxyethenyl)-3,5-cyclohexadiene-1,2-diol + NAD+ (R06783, EC 1.14.12.19). Catalysed by 3-phenylpropionate/trans-cinnamate dioxygenase ferredoxin component: carAc (Pan97_22140).
- 3,4-Dihydroxybenzoate => 3-Carboxy-cis,cis-muconate. 3,4-Dihydroxybenzoate + Oxygen <=> 3-Carboxy-cis,cis-muconate (R01631, EC 1.13.11.3). Catalysed by protocatechuate 3,4-dioxygenase, beta subunit: pcaH (Pan97_53670).
- Phenol => 4-Hydroxybenzoate. 4-Hydroxybenzoate <=> Phenol + CO2 (R01238, EC 4.1.1.61). Catalysed by flavin prenyltransferase: Pan97_13970.
- epsilon-Caprolactone => 6-Hydroxyhexanoic acid. epsilon-Caprolactone + H2O <=> 6-Hydroxyhexanoic acid (R03751, EC 3.1.1.17). Catalysed by gluconolactonase: gnl_1 (Pan97_07510), gnl_4 (Pan97_35990), gnl_5 (Pan97_42810).
- Phenylpropanoate => cis-3-(Carboxy-ethyl)-3,5-cyclo-hexadiene-1,2-diol. Phenylpropanoate + Oxygen + NADH + H+ <=> cis-3-(Carboxy-ethyl)-3,5-cyclo-hexadiene-1,2-diol + NAD+ (R06782, EC 1.14.12.19). Catalysed by 3-phenylpropionate/trans-cinnamate dioxygenase ferredoxin component: carAc.
- 1-Hydroxymethylnaphthalene => 1-Naphthaldehyde. 1-Hydroxymethylnaphthalene + NAD+ <=> 1-Naphthaldehyde + NADH + H+ (R06917, EC 1.1.1.1). Catalysed by alcohol dehydrogenase, propanol-preferring: adh_1 (Pan97_16340), adh_2 (Pan97_28420).
- (2-Naphthyl)methanol => 2-Naphthaldehyde. (2-Naphthyl)methanol + NAD+ <=> 2-Naphthaldehyde + NADH + H+ (R06927, EC 1.1.1.1). Catalysed by alcohol dehydrogenase, propanol-preferring: adh_1, adh_2.

The pathway described above: Degradation of aromatic compounds - Bremerella volcania
KEGG pathway bvo01220
Class: Pathway map
